# Cardiolipin Biosynthesis CL(i-12:0/i-17:0/a-25:0/i-12:0)[rac] (SMP0455981)

Organism: Homo sapiens
Category: Metabolite Pathway / Metabolic

## Reactions among these elements
1. Dihydroxyacetone phosphate + NADH => Glycerol 3-phosphate + NAD; enzyme: Glycerol-3-phosphate dehydrogenase [NAD(+)], cytoplasmic (GPD1)
2. Isododecanoyl-CoA + Glycerol 3-phosphate => Coenzyme A + LysoPA(i-12:0/0:0); enzyme: Glycerol-3-phosphate acyltransferase (GPAM)
3. LysoPA(i-12:0/0:0) + Isoheptadecanoyl-CoA => PA(i-12:0/i-17:0) + Coenzyme A; enzyme: 1-Acyl-sn-glycerol-3-phosphate acyltransferase epsilon (AGPAT5)
4. Cytidine triphosphate + PA(i-12:0/i-17:0) => Pyrophosphate + CDP-DG(i-12:0/i-17:0); enzyme: Phosphatidate cytidylyltransferase 2 (CDS2)
5. CDP-DG(i-12:0/i-17:0) + Glycerol 3-phosphate => PGP(i-12:0/i-17:0) + Cytidine monophosphate; enzyme: CDP-diacylglycerol--glycerol-3-phosphate 3-phosphatidyltransferase, mitochondrial (PGS1)

## Proteins
Glycerol-3-phosphate dehydrogenase [NAD(+)], cytoplasmic (GPD1, P21695); 1-Acyl-sn-glycerol-3-phosphate acyltransferase epsilon (AGPAT5, Q9NUQ2); Phosphatidate cytidylyltransferase 2 (CDS2, O95674); CDP-diacylglycerol--glycerol-3-phosphate 3-phosphatidyltransferase, mitochondrial (PGS1, Q32NB8); Phosphatidylglycerophosphatase and protein-tyrosine phosphatase 1 (PTPMT1, Q8WUK0); Cardiolipin synthase (CRLS1, Q9UJA2); Glycerol-3-phosphate acyltransferase

## Genes in the diagram
GPAM

## Metabolites
CDP-DG(a-25:0/i-12:0); CDP-DG(i-12:0/i-17:0); Coenzyme A; Cytidine monophosphate; Cytidine triphosphate; Dihydroxyacetone phosphate; Glycerol 3-phosphate; Hydrogen Ion; Isododecanoyl-CoA; Isoheptadecanoyl-CoA; LysoPA(i-12:0/0:0); NAD; NADH; PA(i-12:0/i-17:0); PG(16:0/16:0); PGP(i-12:0/i-17:0); Phosphate; Pyrophosphate; Water

## Summary
Cardiolipin (CL) is an important component of the inner mitochondrial membrane where it constitutes about 20% of the total lipid composition. It is essential for the optimal function of numerous enzymes that are involved in mitochondrial energy metabolism (Wikipedia). Cardiolipin biosynthesis occurs mainly in the mitochondria, but there also exists an alternative synthesis route for CDP-diacylglycerol that takes place in the endoplasmic reticulum. This second route may supplement this pathway. All membrane-localized enzymes are coloured dark green in the image. First, dihydroxyacetone phosphate (or glycerone phosphate) from glycolysis is used by the cytosolic enzyme glycerol-3-phosphate dehydrogenase [NAD(+)] to synthesize sn-glycerol 3-phosphate. Second, the mitochondrial outer membrane enzyme glycerol-3-phosphate acyltransferase esterifies an acyl-group to the sn-1 position of sn-glycerol 3-phosphate to form 1-acyl-sn-glycerol 3-phosphate (lysophosphatidic acid or LPA). Third, the enzyme 1-acyl-sn-glycerol-3-phosphate acyltransferase converts LPA into phosphatidic acid (PA or 1,2-diacyl-sn-glycerol 3-phosphate) by esterifying an acyl-group to the sn-2 position of the glycerol backbone. PA is then transferred to the inner mitochondrial membrane to continue cardiolipin synthesis. Fourth, magnesium-dependent phosphatidate cytidylyltransferase catalyzes the conversion of PA into CDP-diacylglycerol. Fifth, CDP-diacylglycerol--glycerol-3-phosphate 3-phosphatidyltransferase synthesizes phosphatidylglycerophosphate (PGP). Sixth, phosphatidylglycerophosphatase and protein-tyrosine phosphatase dephosphorylates PGP to form phosphatidylglycerol (PG). Last, cardiolipin synthase catalyzes the synthesis of cardiolipin by transferring a phosphatidyl group from a second CDP-diacylglycerol to PG. It requires a divalent metal cation cofactor.

## References
PMID 16678169, PMID 21173190, PMID 22409430, PMID 16460752, PMID 24549054, PMID 7772607, PMID 14702039, PMID 17974005